Cardiolipin Biosynthesis CL(i-14:0/20:0/i-20:0/22:0) (SMP0329255, PW334947)

Organism: Mus musculus
Category: Metabolite Pathway / Metabolic
Propagated by homology from PW248067

Summary:
Cardiolipin (CL) is an important component of the inner mitochondrial membrane where it constitutes about 20% of the total lipid composition. It is essential for the optimal function of numerous enzymes that are involved in mitochondrial energy metabolism (Wikipedia). Cardiolipin biosynthesis occurs mainly in the mitochondria, but there also exists an alternative synthesis route for CDP-diacylglycerol that takes place in the endoplasmic reticulum. This second route may supplement this pathway. All membrane-localized enzymes are coloured dark green in the image. First, dihydroxyacetone phosphate (or glycerone phosphate) from glycolysis is used by the cytosolic enzyme glycerol-3-phosphate dehydrogenase [NAD(+)] to synthesize sn-glycerol 3-phosphate. Second, the mitochondrial outer membrane enzyme glycerol-3-phosphate acyltransferase esterifies an acyl-group to the sn-1 position of sn-glycerol 3-phosphate to form 1-acyl-sn-glycerol 3-phosphate (lysophosphatidic acid or LPA). Third, the enzyme 1-acyl-sn-glycerol-3-phosphate acyltransferase converts LPA into phosphatidic acid (PA or 1,2-diacyl-sn-glycerol 3-phosphate) by esterifying an acyl-group to the sn-2 position of the glycerol backbone. PA is then transferred to the inner mitochondrial membrane to continue cardiolipin synthesis. Fourth, magnesium-dependent phosphatidate cytidylyltransferase catalyzes the conversion of PA into CDP-diacylglycerol. Fifth, CDP-diacylglycerol--glycerol-3-phosphate 3-phosphatidyltransferase synthesizes phosphatidylglycerophosphate (PGP). Sixth, phosphatidylglycerophosphatase and protein-tyrosine phosphatase dephosphorylates PGP to form phosphatidylglycerol (PG). Last, cardiolipin synthase catalyzes the synthesis of cardiolipin by transferring a phosphatidyl group from a second CDP-diacylglycerol to PG. It requires a divalent metal cation cofactor.

Reactions among these elements:
1. Dihydroxyacetone phosphate + NADH => Glycerol 3-phosphate + NAD; catalyst: Glycerol-3-phosphate dehydrogenase [NAD(+)], cytoplasmic (Gpd1)
2. Isotetradecanoyl-CoA + Glycerol 3-phosphate => Coenzyme A + LysoPA(i-14:0/0:0); catalyst: Glycerol-3-phosphate acyltransferase

Proteins:
Glycerol-3-phosphate dehydrogenase [NAD(+)], cytoplasmic (Gpd1, P13707); Glycerol-3-phosphate dehydrogenase [NAD(+)], cytoplasmic (Gpd1, Q5DTS5); 1-Acyl-sn-glycerol-3-phosphate acyltransferase epsilon (Agpat5, Q9D1E8); 1-acyl-sn-glycerol-3-phosphate acyltransferase epsilon (Agpat5, Q8CGN6); Phosphatidate cytidylyltransferase 2 (Cds2, Q99L43); Phosphatidate cytidylyltransferase 2 (Cds2, Q6NSU1); CDP-diacylglycerol--glycerol-3-phosphate 3-phosphatidyltransferase, mitochondrial (Pgs1, Q8BHF7); CDP-diacylglycerol--glycerol-3-phosphate 3-phosphatidyltransferase, mitochondrial (Pgs1, Q8R4R7); Phosphatidylglycerophosphatase and protein-tyrosine phosphatase 1 (Ptpmt1, Q66GT5); Phosphatidylglycerophosphatase and protein-tyrosine phosphatase 1 (Ptpmt1, Q9D622); Glycerol-3-phosphate acyltransferase; Cardiolipin synthase

Genes in the diagram:
Gpam, Crls1

Metabolites:
Coenzyme A; Cytidine monophosphate; Cytidine triphosphate; Dihydroxyacetone phosphate; Eicosanoyl-CoA; Glycerol 3-phosphate; Hydrogen Ion; Isotetradecanoyl-CoA; LysoPA(i-14:0/0:0); NAD; NADH; PG(16:0/16:0); Phosphate; Pyrophosphate; Water

References:
PMID 3027100, PMID 3755721, PMID 3015943, PMID 1721057, PMID 16682971, PMID 16141072